Degradation of aromatic compounds - Vibrio cholerae O1 LMA3984-4
KEGG pathway vcl01220
Organism: Vibrio cholerae O1 LMA3984-4 (Prokaryotes > Bacteria > other Gammaproteobacteria > Vibrio)
Genes are placed on KEGG's reference pathway by orthology. The organism may not use every step.
Only part of this genome's gene assignments is listed here.
Class: Pathway map

Reactions:
- Acetaldehyde => Acetyl-CoA. Acetaldehyde + CoA + NAD+ <=> Acetyl-CoA + NADH + H+ (R00228, EC 1.2.1.10). Catalysed by acetaldehyde dehydrogenase / alcohol dehydrogenase: VCLMA_A1771.
- 5-Carboxymethyl-2-hydroxymuconate <=> 5-Carboxy-2-oxohept-3-enedioate (R04379, EC 5.3.3.10). Catalysed by 5-carboxymethyl-2-hydroxymuconate isomerase: VCLMA_A2359.
- Phenol => 4-Hydroxybenzoate. 4-Hydroxybenzoate <=> Phenol + CO2 (R01238, EC 4.1.1.61). Catalysed by flavin prenyltransferase: VCLMA_A2239.
- 1-Hydroxymethylnaphthalene => 1-Naphthaldehyde. 1-Hydroxymethylnaphthalene + NAD+ <=> 1-Naphthaldehyde + NADH + H+ (R06917, EC 1.1.1.1). Catalysed by acetaldehyde dehydrogenase / alcohol dehydrogenase: VCLMA_A1771.
- (2-Naphthyl)methanol => 2-Naphthaldehyde. (2-Naphthyl)methanol + NAD+ <=> 2-Naphthaldehyde + NADH + H+ (R06927, EC 1.1.1.1). Catalysed by acetaldehyde dehydrogenase / alcohol dehydrogenase: VCLMA_A1771.
